ST_LMG18311 (SizheQiu/DLTKcat): Alanine and Aspartate Metabolism
Organism: an organism or community that the file does not name
7 reactions and 7 genes.
The model file names no subsystems; reactions are grouped by the subsystem or pathway that their identifiers have in BiGG, VMH, KEGG or MetaCyc, so a group may be only a fragment of its pathway.

1. Alanine dehydrogenase (EC 1.4.1.1)
   L-Alanine + H2O + NAD+ <-> H+ + NADH + Ammonium + pyruvate  (cytosol)
   Genes: stu0555 or stu0556

2. L alanine transaminase, EC 2.6.1.2
   2-Oxoglutarate + L-Alanine <-> L-Glutamate + pyruvate  (cytosol)

3. aspartate transaminase, EC 2.6.1.1
   2-Oxoglutarate + L-Aspartate <-> L-Glutamate + Oxaloacetate  (cytosol)
   Genes: stu0817

4. alanine racemase, EC 5.1.1.1
   L-Alanine <-> D-Alanine  (cytosol)
   Genes: stu1726

5. D alanine D alanine ligase reversible
   2 D-Alanine + ATP(4-) <-> ADP + D-Alanyl-D-alanine + H+ + phosphate  (cytosol)
   Genes: stu1583

6. L asparaginase, EC 3.5.1.1, 3.5.1.38, 3.5.5.4
   L-Asparagine + H2O -> L-Aspartate + Ammonium  (cytosol)
   Genes: stu1724

7. asparagine synthetase, EC 6.3.1.1, 6.3.5.4
   L-Aspartate + ATP(4-) + Ammonium -> AMP + L-Asparagine + H+ + Diphosphate  (cytosol)
   Genes: stu0377